Reactions with no subsystem in Methylotuvimicrobium alcaliphilum (part 3 of 3)
Subsystem of Methylomicrobium (SergioBordel/ModelsMethanotrophs), a genome-scale metabolic model of Methylotuvimicrobium alcaliphilum. It holds 351 reactions and 176 genes.

223. ATP:erythritol 4-phosphotransferase (rxn01754_c0), EC 2.7.1.27
   ATP + Phycite ⇌ ADP + D-Erythritol 4-phosphate  (cytosol_0)

224. 3-Oxooctodecanoyl-ACP:malonyl-[acyl-carrier-protein] C-acyltransferase (decarboxylating) (rxn05460_c0), EC 2.3.1.0
   hexadecanoyl-acp + Malonyl-acyl-carrierprotein- → CO2 + ACP + 3-Oxooctodecanoyl-ACP  (cytosol_0)
   Genes: 6666666.308629.peg.2137 or 6666666.308629.peg.2137 or 6666666.308629.peg.2141 or 6666666.308629.peg.2141 or 6666666.308629.peg.2137

225. 3-Hydroxyoctodecanoyl-ACP:NADP+ oxidoreductase (rxn05461_c0), EC 1.1.1.0
   NADPH + H+ + 3-Oxooctodecanoyl-ACP ⇌ NADP + 3-Hydroxyoctodecanoyl-ACP  (cytosol_0)
   Genes: 6666666.308629.peg.2139 or 6666666.308629.peg.2139 or 6666666.308629.peg.2139 or 6666666.308629.peg.2139 or 6666666.308629.peg.2139 or 6666666.308629.peg.2139

226. rxn04132 (rxn04132_c0)
   H2O + 5-Hydroxyisourate → CO2 + H+ + (R)-Allantoin  (cytosol_0)

227. D glucose aldose ketose isomerase (rxn00223_c0), EC 5.3.1.5
   D-Glucose ⇌ D-Fructose  (cytosol_0)
   Genes: 6666666.308629.peg.113

228. ATP:D-fructose 6-phosphotransferase (rxn00547_c0), EC 2.7.1.1, 2.7.1.4
   ATP + D-Fructose ⇌ ADP + H+ + D-fructose-6-phosphate  (cytosol_0)
   Genes: 6666666.308629.peg.643

229. D glucose 6 phosphate aldose ketose isomerase (rxn00558_c0), EC 5.3.1.9
   D-glucose-6-phosphate ⇌ D-fructose-6-phosphate  (cytosol_0)
   Genes: 6666666.308629.peg.113

230. D mannose 6 phosphate aldose ketose isomerase (rxn00559_c0), EC 5.3.1.8
   D-mannose-6-phosphate ⇌ D-fructose-6-phosphate  (cytosol_0)

231. beta D fructose 2 6 bisphosphate 2 phosphohydrolase (rxn00550_c0), EC 3.1.3.46
   H2O + D-Fructose 2,6-bisphosphate ⇌ Phosphate + 2 H+ + D-fructose-6-phosphate  (cytosol_0)
   Genes: 6666666.308629.peg.3151 or 6666666.308629.peg.3151

232. Lysophospholipase L2 (2-acylglycerophosphoethanolamine, n-C14:1) (rxn08840_c0), EC 3.1.1.5
   H2O + 2-Acyl-sn-glycero-3-phosphoethanolamine tetradec-7-enoyl → H+ + Glycerophosphoethanolamine + tetradecenoate  (cytosol_0)

233. ATP:protein-L-histidine N(pi)-phosphotransferase (rxn06197_c0), EC 2.7.13.1
   ATP + Protein histidine ⇌ ADP + H+ + Protein N-pros-phosphohistidine  (cytosol_0)
   Genes: 6666666.308629.peg.3008 or 6666666.308629.peg.3008 or 6666666.308629.peg.3008

234. FACOAL140(ISO) (rxn05247_c0), EC 6.2.1.3
   ATP + CoA + fa1 → PPi + AMP + fa1coa  (cytosol_0)

235. Dimethylallyl-diphosphate:aspulvinone-E dimethylallyltransferase (rxn02693_c0), EC 2.5.1.35
   2 DMAPP + Aspulvinone E ⇌ 2 PPi + 2 H+ + Aspulvinone H  (cytosol_0)
   Genes: 6666666.308629.peg.819

236. malonate carboxy lyase biotin independentbiotin dependent (rxn12206_c0), EC 4.1.1.88, 4.1.1.89
   H+ + Malonate → CO2 + Acetate  (cytosol_0)

237. Glycolate oxidase (rxn08655_c0)
   Glycolate + Ubiquinone-8 → Glyoxalate + Ubiquinol-8  (cytosol_0)
   Genes: 6666666.308629.peg.1764 or 6666666.308629.peg.3170 or 6666666.308629.peg.3192 or 6666666.308629.peg.2330 or 6666666.308629.peg.3822 or 6666666.308629.peg.3198 or 6666666.308629.peg.125 or 6666666.308629.peg.2470 or 6666666.308629.peg.50 or 6666666.308629.peg.1444 or 6666666.308629.peg.1323 or 6666666.308629.peg.4144 or 6666666.308629.peg.427 or 6666666.308629.peg.752 or 6666666.308629.peg.4136 or 6666666.308629.peg.3302 or 6666666.308629.peg.3018 or 6666666.308629.peg.1439 or 6666666.308629.peg.4058 or 6666666.308629.peg.2422 or 6666666.308629.peg.3267 or 6666666.308629.peg.3104 or 6666666.308629.peg.1526 or 6666666.308629.peg.718 or 6666666.308629.peg.1173 or 6666666.308629.peg.2407 or 6666666.308629.peg.818 or 6666666.308629.peg.3125 or 6666666.308629.peg.2092 or 6666666.308629.peg.1766 or 6666666.308629.peg.3763 or 6666666.308629.peg.3416 or 6666666.308629.peg.4099 or 6666666.308629.peg.850 or 6666666.308629.peg.2682 or 6666666.308629.peg.1034 or 6666666.308629.peg.15 or 6666666.308629.peg.4121 or 6666666.308629.peg.3215 or 6666666.308629.peg.1765

238. aldehyde dehydrogenase (glyoxylate, NAD) (rxn05734_c0)
   H2O + NAD + Glyoxalate ⇌ NADH + 2 H+ + Oxalate  (cytosol_0)

239. Nitrous-oxide:(acceptor) oxidoreductase (NO-forming) (rxn11932_c0), EC 1.7.99.7
   Quinol + 2 NO ⇌ H2O + Chinone + Nitrous oxide  (cytosol_0)

240. 4-methyl-trans-pent-2-enoyl-ACP:NAD+ oxidoreductase (A-specific) (rxn05445_c0), EC 1.3.1.0
   NADH + H+ + 4-methyl-trans-pent-2-enoyl-ACP → NAD + 4-methyl-pentanoyl-ACP  (cytosol_0)
   Genes: 6666666.308629.peg.3236 or 6666666.308629.peg.3236 or 6666666.308629.peg.3236 or 6666666.308629.peg.3236

241. 4-methyl-pentanoyl-ACP:malonyl-[acyl-carrier-protein] C-acyltransferase (decarboxylating) (rxn05413_c0), EC 2.3.1.0
   Malonyl-acyl-carrierprotein- + 4-methyl-pentanoyl-ACP → CO2 + ACP + 6-methyl-3-oxo-heptanoyl-ACP  (cytosol_0)

242. 6-methyl-3-oxo-heptanoyl-ACP:NADP+ oxidoreductase (rxn05414_c0), EC 1.1.1.0
   NADPH + H+ + 6-methyl-3-oxo-heptanoyl-ACP ⇌ NADP + 6-methyl-3-hydroxy-heptanoyl-ACP  (cytosol_0)
   Genes: 6666666.308629.peg.2139 or 6666666.308629.peg.2139 or 6666666.308629.peg.2139 or 6666666.308629.peg.2139 or 6666666.308629.peg.2139 or 6666666.308629.peg.2139

243. 12-methyl-trans-tridec-2-enoyl-ACP:NAD+ oxidoreductase (A-specific) (rxn05449_c0), EC 1.3.1.0
   NADH + H+ + 12-methyl-trans-tridec-2-enoyl-ACP → NAD + 12-methyl-tridecanoyl-ACP  (cytosol_0)

244. 12-methyl-tridecanoyl-ACP:malonyl-[acyl-carrier-protein] C-acyltransferase (decarboxylating) (rxn05429_c0), EC 2.3.1.0
   Malonyl-acyl-carrierprotein- + 12-methyl-tridecanoyl-ACP → CO2 + ACP + 14-methyl-3-oxo-pentadecanoyl-ACP  (cytosol_0)

245. 14-methyl-3-oxo-pentadecanoyl-ACP:NADP+ oxidoreductase (rxn05430_c0), EC 1.1.1.0
   NADPH + H+ + 14-methyl-3-oxo-pentadecanoyl-ACP ⇌ NADP + 14-methyl-3-hydroxy-pentadecanoyl-ACP  (cytosol_0)
   Genes: 6666666.308629.peg.2139 or 6666666.308629.peg.2139 or 6666666.308629.peg.2139 or 6666666.308629.peg.2139 or 6666666.308629.peg.2139 or 6666666.308629.peg.2139

246. [Protein]-L-serine epimerase (rxn06870_c0), EC 5.1.1.16
   Protein serine ⇌ [Protein]-D-serine  (cytosol_0)

247. Glycerone phosphate phosphohydrolase (alkaline optimum) (rxn00743_c0), EC 3.1.3.1, 3.1.3.2
   H2O + Glycerone-phosphate → Phosphate + Glycerone  (cytosol_0)

248. 4a-hydroxytetrahydrobiopterin hydro-lyase (rxn03236_c0), EC 4.2.1.96
   4a-Hydroxytetrahydrobiopterin ⇌ H2O + Dihydrobiopterin  (cytosol_0)
   Genes: 6666666.308629.peg.1936

249. FACOAL170(ISO) (rxn05252_c0), EC 6.2.1.3
   ATP + CoA + fa11 → PPi + AMP + fa11coa  (cytosol_0)
   Genes: 6666666.308629.peg.2861 or 6666666.308629.peg.2861 or 6666666.308629.peg.2861 or 6666666.308629.peg.2861

250. cyclic 2,3-diphosphoglycerate synthase (rxn02362_c0), EC 4.6.1.-
   ATP + DPG ⇌ ADP + Phosphate + H+ + cDPG  (cytosol_0)

251. Lysophospholipase L1 (2-acylglycerophosphoethanolamine, n-C18:0) (periplasm) (rxn08808_c0), EC 3.1.1.5
   H2O + H+ + L-2-Lysophosphatidylethanolamine → Glycerophosphoethanolamine + ocdca  (cytosol_0)

252. Lysolecithin 2,3-acylmutase (rxn02391_c0), EC 5.4.1.1
   3-Lysolecithin ⇌ 2-Lysolecithin  (cytosol_0)
   Genes: 6666666.308629.peg.1910

253. FACOAL150(ISO) (rxn05249_c0), EC 6.2.1.3
   ATP + CoA + fa3 → PPi + AMP + fa3coa  (cytosol_0)

254. rxn07056 (rxn07056_c0), EC 3.5.1.1, 3.5.1.12, 3.5.1.19
   H2O + Amide ⇌ NH3 + Carboxylic acid  (cytosol_0)
   Genes: 6666666.308629.peg.1797 or 6666666.308629.peg.1797

255. Dihydrolipoamide:NAD+ oxidoreductase (rxn01241_c0), EC 1.8.1.4
   NAD + Dihydrolipoamide ⇌ NADH + H+ + Lipoamide  (cytosol_0)
   Genes: 6666666.308629.peg.1430

256. UDPgalactose D galactosyl 1 4 beta D glucosyl R beta 1 3 galactosyltransferase (rxn06690_c0), EC 2.4.1.179
   UDP-galactose + D-Galactosyl-1,4-beta-D-glucosyl-R ⇌ UDP + D-Galactosyl-1,3-beta-D-galactosyl-1,4-beta-D-glucosyl-R  (cytosol_0)
   Genes: 6666666.308629.peg.3004

257. Formylmethanofuran:(NAD) oxidoreductase (rxn11938_c0), EC 1.2.99.5
   H2O + NAD + Formylmethanofuran → NADH + CO2 + Methanofuran  (cytosol_0)

258. Biotin-amide amidohydrolase (rxn00794_c0), EC 3.5.1.12
   H2O + Biotin amide ⇌ NH3 + BIOT  (cytosol_0)

259. 8-methyl-trans-non-2-enoyl-ACP:NAD+ oxidoreductase (A-specific) (rxn05447_c0), EC 1.3.1.0
   NADH + H+ + 8-methyl-trans-non-2-enoyl-ACP → NAD + 8-methyl-nonanoyl-ACP  (cytosol_0)
   Genes: 6666666.308629.peg.3236 or 6666666.308629.peg.3236 or 6666666.308629.peg.3236 or 6666666.308629.peg.3236

260. 8-methyl-nonanoyl-ACP:malonyl-[acyl-carrier-protein] C-acyltransferase (decarboxylating) (rxn05421_c0), EC 2.3.1.0
   Malonyl-acyl-carrierprotein- + 8-methyl-nonanoyl-ACP → CO2 + ACP + 10-methyl-3-oxo-undecanoyl-ACP  (cytosol_0)
   Genes: 6666666.308629.peg.2137 or 6666666.308629.peg.2137 or 6666666.308629.peg.2141 or 6666666.308629.peg.2137 or 6666666.308629.peg.2141

261. 10-methyl-3-oxo-undecanoyl-ACP:NADP+ oxidoreductase (rxn05422_c0), EC 1.1.1.0
   NADPH + H+ + 10-methyl-3-oxo-undecanoyl-ACP ⇌ NADP + 10-methyl-3-hydroxy-undecanoyl-ACP  (cytosol_0)

262. Undecaprenyl-diphospho-N-acetylmuramoyl-(N-acetylglucosamine)- (rxn03409_c0), EC 6.3.1.2
   ATP + NH3 + Undecaprenyl-diphospho-N-acetylmuramoyl--N-acetylglucosamine-L-ala-D-glu-meso-2-6-diaminopimeloyl-D-ala-D-ala → ADP + Phosphate + H+ + Undecaprenyl-diphospho-N-acetylmuramoyl-(N-acetylglucosamine)-L-alanyl-D-glutaminyl-meso-2,6-diaminopimeloyl-D-alanyl-D-alanine  (cytosol_0)

263. adenylate kinase (Inorganic triphosphate) (rxn10052_c0)
   AMP + Triphosphate ⇌ ADP + PPi  (cytosol_0)
   Genes: 6666666.308629.peg.3770

264. rxn04133 (rxn04133_c0)
   H2O + 5-Hydroxyisourate → CO2 + H+ + Allantoin  (cytosol_0)

265. Acylneuraminyl hydrolase (rxn03465_c0), EC 3.2.1.18
   Neu5Ac + GT1b ⇌ H2O + GQ1  (cytosol_0)

266. rxn03463 (rxn03463_c0), EC 2.4.99.8
   CMP-N-acetylneuraminate + GT1a ⇌ CMP + H+ + GQ1  (cytosol_0)

267. Cystathionine L-homocysteine-lyase (deaminating) (rxn00950_c0), EC 4.4.1.8
   H2O + Cystathionine → NH3 + Pyruvate + Homocysteine  (cytosol_0)

268. 2-Acetolactate pyruvate-lyase (carboxylating) (rxn02185_c0), EC 2.2.1.6
   TPP + ALCTT ⇌ Pyruvate + 2-Hydroxyethyl-ThPP  (cytosol_0)
   Genes: 6666666.308629.peg.3534 or 6666666.308629.peg.3533

269. 4-hydroxy-tetrahydropicolinate synthase (rxn4337_c0)
   Pyruvate + L-Aspartate4-semialdehyde → (2S,4S)-4-Hydroxy-2,3,4,5-tetrahydrodipicolinate + H2O  (cytosol_0)
   Genes: 6666666.308629.peg.1875 or 6666666.308629.peg.2762

270. 4-hydroxy-tetrahydropicolinate reductase (rxn11718_c0)
   (2S,4S)-4-Hydroxy-2,3,4,5-tetrahydrodipicolinate + NADH + H+ ⇌ H2O + NAD + tetrahydrodipicolinate  (cytosol_0)
   Genes: 6666666.308629.peg.1984

271. (S)-2-Aceto-2-hydroxybutanoate pyruvate-lyase (carboxylating) (rxn03194_c0), EC 2.2.1.6
   2-Oxobutyrate + 2-Hydroxyethyl-ThPP ⇌ TPP + 2-Aceto-2-hydroxybutanoate  (cytosol_0)

272. trans-Octodec-2-enoyl-ACP:NAD+ oxidoreductase (A-specific) (rxn05464_c0), EC 1.3.1.0
   NADH + H+ + trans-Octodec-2-enoyl-ACP → NAD + Octodecanoyl-ACP  (cytosol_0)
   Genes: 6666666.308629.peg.3236 or 6666666.308629.peg.3236 or 6666666.308629.peg.3236 or 6666666.308629.peg.3236

273. S-Alkyl-L-cysteine S-oxide alkyl-sulfenate-lyase (rxn06517_c0), EC 4.4.1.4
   S-Alkyl-L-cysteine S-oxide ⇌ Dehydroalanine + Alkyl sulfenate  (cytosol_0)

274. 2 dehydropantoate formaldehyde lyase 3 methyl 2 oxobutanoate forming (rxn00905_c0), EC 2.1.2.11, 4.1.2.12
   2-Dehydropantoate ⇌ Formaldehyde + 3-Methyl-2-oxobutanoate  (cytosol_0)
   Genes: 6666666.308629.peg.2434

275. formaldehyde:NAD+ oxidoreductase (mycothiol-formylating) (rxn03618_c0), EC 1.2.1.-, 1.2.1.66
   NAD + Formaldehyde + Mycothiol ⇌ NADH + H+ + S-Formylmycothiol  (cytosol_0)
   Genes: 6666666.308629.peg.3765

276. methanol hydrogen peroxide oxidoreductase (rxn00427_c0), EC 1.11.1.21, 1.11.1.6, 1.11.1.7
   H2O2 + Methanol ⇌ 2 H2O + Formaldehyde  (cytosol_0)
   Genes: 6666666.308629.peg.2716 or 6666666.308629.peg.822

277. 4-(phosphonooxy)threonine:NAD oxidoreductase (rxn11663_c0), EC 1.1.1.262
   NAD + 4-(Phosphonooxy)-threonine ⇌ NADH + CO2 + 3-Amino-2-oxopropyl phosphate  (cytosol_0)
   Genes: 6666666.308629.peg.1186

278. trans-hexaprenyltranstransferase (rxn03891_c0), EC 2.5.1.-, 2.5.1.30
   Isopentenyldiphosphate + all-trans-Hexaprenyl diphosphate → PPi + H+ + all-trans-Heptaprenyl diphosphate  (cytosol_0)

279. rxn12008 (rxn12008_c0), EC 2.5.1.-
   Isopentenyldiphosphate + all-trans-Heptaprenyl diphosphate → PPi + H+ + Farnesylfarnesylgeraniol  (cytosol_0)

280. LPS heptose kinase I (LPS core synthesis) (rxn08708_c0)
   ATP + heptosyl-heptosyl-kdo2-lipidA → ADP + 4 H+ + phospho-heptosyl-heptosyl-kdo2-lipidA  (cytosol_0)

281. heptosyltransferase III (LPS core synthesis) (rxn08712_c0)
   ADP-L-glycero-D-manno-heptose + phospho-heptosyl-heptosyl-kdo2-lipidA → ADP + heptosyl-phospho-heptosyl-heptosyl-kdo2-lipidA  (cytosol_0)

282. LPS heptose kinase II (LPS core synthesis) (rxn08709_c0)
   ATP + heptosyl-phospho-heptosyl-heptosyl-kdo2-lipidA → ADP + H+ + phospho-heptosyl-phospho-heptosyl-heptosyl-kdo2-lipidA  (cytosol_0)

283. 3-deoxy-D-manno-octulosonic acid transferase III (LPS core biosynthesis) (rxn08954_c0)
   CMP-KDO + phospho-heptosyl-phospho-heptosyl-heptosyl-kdo2-lipidA → CMP + H+ + kdo-phospho-heptosyl-phospho-heptosyl-heptosyl-kdo2-lipidA  (cytosol_0)

284. rhamnosyltransferase I (LPS core biosynthesis) (rxn09225_c0)
   4 H+ + dTDP-rhamnose + kdo-phospho-heptosyl-phospho-heptosyl-heptosyl-kdo2-lipidA → dTDP + inner core oligosaccharide lipid A  (cytosol_0)

285. glucosyltransferase I (LPS core synthesis) (rxn08618_c0)
   UDP-glucose + inner core oligosaccharide lipid A → UDP + 4 H+ + glucosyl-inner core oligosaccharide lipid A  (cytosol_0)

286. galactosyltransferase I (LPS core synthesis) (rxn08583_c0)
   UDP-glucose + glucosyl-inner core oligosaccharide lipid A → UDP + galactosyl-glucosyl-inner core oligosaccharide lipid A  (cytosol_0)

287. glucosyltransferase II (LPS core synthesis) (rxn08619_c0)
   UDP-glucose + galactosyl-glucosyl-inner core oligosaccharide lipid A → UDP + glucosyl-galactosyl-glucosyl-inner core oligosaccharide lipid A  (cytosol_0)

288. glucosyltransferase III (LPS core synthesis) (rxn08620_c0)
   UDP-glucose + glucosyl-galactosyl-glucosyl-inner core oligosaccharide lipid A → UDP + glucosyl-glucosyl-galactosyl-glucosyl-inner core oligosaccharide lipid A  (cytosol_0)

289. heptosyltransferase IV (LPS core synthesis) (rxn08713_c0)
   ADP-L-glycero-D-manno-heptose + glucosyl-glucosyl-galactosyl-glucosyl-inner core oligosaccharide lipid A → ADP + core oligosaccharide lipid A  (cytosol_0)

290. Chorismate mutase I (rxn54995_c0)
   Chorismate → Prephenate  (cytosol_0)

291. ACP hydrolase (rxn31221_c0)
   H2O + Dodecanoyl-ACP → ddca + ACP  (cytosol_0)

292. rxn05761_c0
   H2O + Myristoyl-ACP → Myristic acid + ACP  (cytosol_0)

293. malateligase
   ATP + CoA + L-Malate → ADP + Phosphate + Malyl-CoA  (cytosol_0)

294. PHB synthase (PHBsyn)
   (S)-3-Hydroxybutyryl-CoA → Polyhydroxybutyrate + CoA  (cytosol_0)

295. PHV synthase (PHVsyn)
   (S)-3-hydroxyvaleryl-CoA → PHV + CoA  (cytosol_0)

296. Formate:dihydrofolate ligase (ADP-forming) (rxn01604_c0), EC 6.3.4.17
   ATP + Formate + Dihydrofolate ⇌ ADP + Phosphate + 10-Formyldihydrofolate  (cytosol_0)

297. rxn06759 (rxn06759_c0), EC 2.4.99.8
   CMP-N-acetylneuraminate + GM1 ⇌ CMP + H+ + GD1b  (cytosol_0)

298. PHBdepolymerase
   H2O → (R)-3-Hydroxybutanoate  (cytosol_0) Closed in the default model.

299. Valeryl-CoA synthesis (valerate6.2.1.1)
   ATP + CoA + valerate → ADP + Phosphate + Valeryl-CoA  (cytosol_0)

300. valerate1.3.99
   FAD + H+ + Valeryl-CoA → FADH2 + trans-pent-2-enoyl-CoA  (cytosol_0)

301. ATP
   H2O + ATP → ADP + Phosphate + H+  (cytosol_0)

302. NADH
   NADH + 0.5 O2 + H+ → H2O + NAD  (cytosol_0)

303. NADPH
   NADPH + 0.5 O2 + H+ → H2O + NADP  (cytosol_0)

304. rxn5.4.99.2_c0
   D-methylmalonyl-CoA → Succinyl-CoA  (cytosol_0)

305. NH3MO
   O2 + NH3 + Ubiquinol-8 → H2O + Hydroxylamine + Ubiquinone-8  (cytosol_0)
   Genes: 6666666.308629.peg.1932

306. HydroxylamineOxidoreductase
   H2O + 4 Cytochrome c3+ + Hydroxylamine → 6 H+ + Nitrite + 4 Cytochrome c2+  (cytosol_0)
   Genes: 6666666.308629.peg.547 or 6666666.308629.peg.547 or 6666666.308629.peg.548 or 6666666.308629.peg.549 or 6666666.308629.peg.547 or 6666666.308629.peg.549 or 6666666.308629.peg.547 or 6666666.308629.peg.548 or 6666666.308629.peg.547

307. Ferrocytochrome-c:oxygen oxidoreductase (rxn00058_c0), EC 1.7.2.1, 1.9.3.1
   O2 + 4 H+ + 4 Cytochrome c2+ → 2 H2O + 4 Cytochrome c3+  (cytosol_0)
   Genes: 6666666.308629.peg.2442 or 6666666.308629.peg.2444 or 6666666.308629.peg.2444 or 6666666.308629.peg.2445 or 6666666.308629.peg.1232 or 6666666.308629.peg.2445 or 6666666.308629.peg.1232

308. reduced riboflavin NAD plus oxidoreductase (rxn08521_c0), EC 1.5.1.30, 1.5.1.41
   NADH + 2 H+ + Riboflavin ⇌ NAD + Reduced riboflavin  (cytosol_0)

309. uracil 5 carboxylate carboxy lyase uracil forming (rxn00716_c0), EC 4.1.1.66
   H+ + Uracil 5-carboxylate ⇌ CO2 + Uracil  (cytosol_0)

310. diacetyl_synthesis
   NAD + ALCTT → NADH + CO2 + H+ + diacetyl  (cytosol_0)

311. Butane23diol_synthesis
   NADH + H+ + ACTN → Butane23diol + NAD  (cytosol_0)

312. rxn2.7.1.165_c0
   ATP + Glycerate → ADP + 2-Phospho-D-glycerate  (cytosol_0)

313. ATP:anthranilate N-adenylyltransferase (rxn00721_c0), EC 2.7.7.55
   ATP + Anthranilate ⇌ PPi + H+ + N-Adenylylanthranilate  (cytosol_0)
   Genes: 6666666.308629.peg.3138

314. 1-octadec-7-enoyl-sn-glycerol 3-phosphate O-acyltransferase (n-C18:1) (rxn08089_c0), EC 2.3.1.51
   H+ + Octadecenoyl-ACP + 1-octadec-11-enoyl-sn-glycerol 3-phosphate → ACP + 1,2-dioctadec-11-enoyl-sn-glycerol 3-phosphate  (cytosol_0)
   Genes: 6666666.308629.peg.744 or 6666666.308629.peg.744

315. CDP-diacylglycerol synthetase (n-C18:1) (rxn08312_c0), EC 2.7.7.41
   CTP + 1,2-dioctadec-11-enoyl-sn-glycerol 3-phosphate ⇌ PPi + H+ + CDP-1,2-dioctadec-11-enoylglycerol  (cytosol_0)
   Genes: 6666666.308629.peg.3131

316. Phosphatidylserine syntase (n-C18:1) (rxn09211_c0), EC 2.7.8.8
   L-Serine + CDP-1,2-dioctadec-11-enoylglycerol → CMP + 2 H+ + phosphatidylserine dioctadec-11-enoyl  (cytosol_0)

317. Phosphatidylserine decarboxylase (n-C18:1) (rxn09203_c0), EC 4.1.1.65
   2 H+ + phosphatidylserine dioctadec-11-enoyl ⇌ CO2 + phosphatidylethanolamine dioctadec-11-enoyl  (cytosol_0)
   Genes: 6666666.308629.peg.1702

318. 2-Acetolactate methylmutase (rxn02187_c0), EC 5.4.99.3
   ALCTT ⇌ 2-Oxo-3-hydroxyisovalerate  (cytosol_0)
   Genes: 6666666.308629.peg.3532

319. ADP:D-ribose-5-phosphate adenylyltransferase (rxn00773_c0), EC 2.7.7.35
   ADP + ribose-5-phosphate ⇌ Phosphate + ADPribose  (cytosol_0)
   Genes: 6666666.308629.peg.772

320. 2-Methylpropanoyl-CoA:oxygen 2,3-oxidoreductase (rxn01923_c0), EC 1.3.99.2
   O2 + 2 Isobutyryl-CoA → 2 H2O + 2 Methacrylyl-CoA  (cytosol_0)
   Genes: 6666666.308629.peg.3647 or 6666666.308629.peg.481 or 6666666.308629.peg.275

321. MMO
   Methane + O2 + PQQH2 → H2O + Pyrroloquinoline-quinone + Methanol  (cytosol_0)
   Genes: 6666666.308629.peg.547 or 6666666.308629.peg.549 or 6666666.308629.peg.547 or 6666666.308629.peg.549 or 6666666.308629.peg.547 or 6666666.308629.peg.547 or 6666666.308629.peg.547 or 6666666.308629.peg.548 or 6666666.308629.peg.549 or 6666666.308629.peg.548 or 6666666.308629.peg.548 or 6666666.308629.peg.547

322. butyrilcoa
   ATP + CoA + Butyrate → ADP + Phosphate + Butyryl-CoA  (cytosol_0)
   Genes: 6666666.308629.peg.3023 or 6666666.308629.peg.3023

323. anteisoheptadecanoyl-lipoteichoic acid synthesis (n=24), linked, N-acetylglucosamine substituted (rxn10311_c0), EC 2.7.8.-
   24 UDP-N-acetylglucosamine + Anteisoheptadecanoyllipoteichoic acid (n=24), linked, unsubstituted ⇌ 24 UDP + Anteisoheptadecanoyllipoteichoic acid (n=24), linked, N-acetyl-D-glucosamine  (cytosol_0)
   Genes: 6666666.308629.peg.73

324. carbamate hydro-lyase (rxn05063_c0), EC 4.2.1.104
   H2O + Cyanate → Carbamate  (cytosol_0)
   Genes: 6666666.308629.peg.1341

325. pyruvate ferredoxin oxidoreductase (rxn05938_c0), EC 1.2.7.1
   CO2 + Acetyl-CoA + H+ + Reducedferredoxin → CoA + Pyruvate + Oxidizedferredoxin  (cytosol_0)
   Genes: 6666666.308629.peg.4210

326. ATP:[protein]-L-tyrosine O-phosphotransferase (receptor-type) (rxn06181_c0), EC 2.7.10.1, 2.7.10.2, 2.7.12.1
   ATP + Protein tyrosine ⇌ ADP + Protein tyrosine phosphate  (cytosol_0)
   Genes: 6666666.308629.peg.3761

327. Sepiapterin aminohydrolase (rxn02131_c0), EC 3.5.4.24
   H2O + H+ + Sepiapterin ⇌ NH3 + Xanthopterin-B2  (cytosol_0)
   Genes: 6666666.308629.peg.1578

328. DNA-6-O-methylguanine:protein-L-cysteine S-methyltransferase (rxn06647_c0), EC 2.1.1.63
   Protein L-cysteine + DNA containing 6-O-methylguanine ⇌ Protein S-methyl-L-cysteine + DNA containing guanine  (cytosol_0)
   Genes: 6666666.308629.peg.187

329. protein dithiol NADP plus oxidoreductase (rxn06526_c0), EC 1.8.1.8
   NADP + Protein dithiol ⇌ NADPH + H+ + Protein disulfide  (cytosol_0)
   Genes: 6666666.308629.peg.2420

330. Biotin synthase (rxn08180_c0), EC 2.8.1.6
   S-Adenosyl-L-methionine + S + Dethiobiotin → L-Methionine + H+ + BIOT + 5'-Deoxyadenosine  (cytosol_0)

331. Malonyl-CoA:anthranilate N-malonyltransferase (rxn00730_c0), EC 2.3.1.113
   Malonyl-CoA + Anthranilate ⇌ CoA + N-Malonylanthranilate  (cytosol_0)

332. O3 acetyl L serine thiosulfate 2 amino 2 carboxyethyltransferase reducing L cysteine forming (rxn05733_c0), EC 2.5.1.47, 2.5.1.49
   H2S2O3 + O-Acetyl-L-serine + trdrd → Acetate + H+ + Sulfite + L-Cysteine + trdox  (cytosol_0)
   Genes: 6666666.308629.peg.2538 or 6666666.308629.peg.2538

333. peptide-methionine:thioredoxin-disulfide S-oxidoreductase (rxn07438_c0), EC 1.8.4.12
   H2O + trdox + Peptide-L-methionine ⇌ trdrd + Peptide-L-methionine (R)-S-oxide  (cytosol_0)
   Genes: 6666666.308629.peg.2811 or 6666666.308629.peg.2811

334. hydrogen peroxide reductase (thioredoxin) (rxn09296_c0), EC 1.11.1.-
   H2O2 + trdrd → 2 H2O + trdox  (cytosol_0)
   Genes: 6666666.308629.peg.1273 or 6666666.308629.peg.1088 or 6666666.308629.peg.4235

335. biotin-carboxyl-carrier-protein:carbon-dioxide ligase (ADP-forming) (rxn06672_c0), EC 6.3.4.14
   ATP + H2CO3 + Holo-[carboxylase] ⇌ ADP + Phosphate + H+ + Carboxybiotin-carboxyl-carrier protein  (cytosol_0)
   Genes: 6666666.308629.peg.2425 or 6666666.308629.peg.2424

336. Acetyl-CoA:carbon-dioxide ligase (ADP-forming) (rxn06673_c0), EC 6.4.1.2
   Acetyl-CoA + Carboxybiotin-carboxyl-carrier protein → Malonyl-CoA + Holo-[carboxylase]  (cytosol_0)

337. NADH dehydrogenase (menaquinone-8 & 0 protons) (rxn08971_c0), EC 1.6.5.3
   NADH + H+ + Menaquinone 8 → NAD + Menaquinol 8  (cytosol_0)

338. fumarate reductase (rxn08527_c0), EC 1.3.99.1
   Fumarate + Menaquinol 8 ⇌ Succinate + Menaquinone 8  (cytosol_0)
   Genes: 6666666.308629.peg.2832 or 6666666.308629.peg.2833

339. fumarate reductase (rxn08528_c0), EC 1.3.99.1
   Fumarate + 2-Demethylmenaquinol 8 ⇌ Succinate + 2-Demethylmenaquinone 8  (cytosol_0)
   Genes: 6666666.308629.peg.2832 or 6666666.308629.peg.2833

340. quinone reductase (rxn08976_c0), EC 1.6.5.2, 1.6.5.3
   NADH + H+ + 2-Demethylmenaquinone 8 → NAD + 2-Demethylmenaquinol 8  (cytosol_0)
   Genes: 6666666.308629.peg.403 or 6666666.308629.peg.1351

341. S-adenosylmethione:2-demethylmenaquinone methyltransferase (rxn10094_c0)
   S-Adenosyl-L-methionine + 2-Demethylmenaquinone 8 → S-Adenosyl-homocysteine + H+ + Menaquinone 8  (cytosol_0)

342. S-adenosylmethione:2-demthylmenaquinone methyltransferase (menaquinone 7) (rxn13661_c0)
   S-Adenosyl-homocysteine + H+ + Menaquinone 7 → S-Adenosyl-L-methionine + 2dmmq7  (cytosol_0)

343. Cobalt precorrin 2 C20 methyltransferase (rxn04046_c0), EC 2.1.1.151
   S-Adenosyl-L-methionine + 2 H+ + Cobalt-precorrin 2 ⇌ S-Adenosyl-homocysteine + Cobalt-precorrin 3  (cytosol_0)
   Genes: 6666666.308629.peg.1596

344. 1 4 dihydroxy 2 naphthoate octaprenyltransferase (rxn05267_c0)
   NADH + CO2 + PPi + H+ + 2dmmq7 → NAD + 1-4-Dihydroxy-2-naphthoate + all-trans-Heptaprenyl diphosphate  (cytosol_0)

345. Glycolate oxidase (rxn08656_c0)
   Glycolate + Menaquinone 8 → Glyoxalate + Menaquinol 8  (cytosol_0)
   Genes: 6666666.308629.peg.1764 or 6666666.308629.peg.1765 or 6666666.308629.peg.3170 or 6666666.308629.peg.3192 or 6666666.308629.peg.2330 or 6666666.308629.peg.3822 or 6666666.308629.peg.3198 or 6666666.308629.peg.125 or 6666666.308629.peg.2470 or 6666666.308629.peg.50 or 6666666.308629.peg.1444 or 6666666.308629.peg.1323 or 6666666.308629.peg.4144 or 6666666.308629.peg.427 or 6666666.308629.peg.752 or 6666666.308629.peg.4136 or 6666666.308629.peg.3302 or 6666666.308629.peg.3018 or 6666666.308629.peg.1439 or 6666666.308629.peg.4058 or 6666666.308629.peg.2422 or 6666666.308629.peg.3267 or 6666666.308629.peg.3104 or 6666666.308629.peg.1526 or 6666666.308629.peg.718 or 6666666.308629.peg.1173 or 6666666.308629.peg.2407 or 6666666.308629.peg.818 or 6666666.308629.peg.3125 or 6666666.308629.peg.2092 or 6666666.308629.peg.1766 or 6666666.308629.peg.3763 or 6666666.308629.peg.3416 or 6666666.308629.peg.4099 or 6666666.308629.peg.850 or 6666666.308629.peg.2682 or 6666666.308629.peg.1034 or 6666666.308629.peg.15 or 6666666.308629.peg.4121 or 6666666.308629.peg.3215

346. dihydroorotic acid (menaquinone-8) (rxn08336_c0), EC 1.3.3.1
   S-Dihydroorotate + Menaquinone 8 → Orotate + Menaquinol 8  (cytosol_0)
   Genes: 6666666.308629.peg.630

347. Glycolate oxidase (rxn08657_c0)
   Glycolate + 2-Demethylmenaquinone 8 → Glyoxalate + 2-Demethylmenaquinol 8  (cytosol_0)
   Genes: 6666666.308629.peg.1764 or 6666666.308629.peg.1765 or 6666666.308629.peg.3170 or 6666666.308629.peg.3192 or 6666666.308629.peg.2330 or 6666666.308629.peg.3822 or 6666666.308629.peg.3198 or 6666666.308629.peg.125 or 6666666.308629.peg.2470 or 6666666.308629.peg.50 or 6666666.308629.peg.1444 or 6666666.308629.peg.1323 or 6666666.308629.peg.4144 or 6666666.308629.peg.427 or 6666666.308629.peg.752 or 6666666.308629.peg.4136 or 6666666.308629.peg.3302 or 6666666.308629.peg.3018 or 6666666.308629.peg.1439 or 6666666.308629.peg.4058 or 6666666.308629.peg.2422 or 6666666.308629.peg.3267 or 6666666.308629.peg.3104 or 6666666.308629.peg.1526 or 6666666.308629.peg.718 or 6666666.308629.peg.1173 or 6666666.308629.peg.2407 or 6666666.308629.peg.818 or 6666666.308629.peg.3125 or 6666666.308629.peg.2092 or 6666666.308629.peg.1766 or 6666666.308629.peg.3763 or 6666666.308629.peg.3416 or 6666666.308629.peg.4099 or 6666666.308629.peg.850 or 6666666.308629.peg.2682 or 6666666.308629.peg.1034 or 6666666.308629.peg.15 or 6666666.308629.peg.4121 or 6666666.308629.peg.3215

348. glycogen synthase (ADPGlc) (rxn08615_c0), EC 2.4.1.21
   ADPglucose + glycogen(n-1) ⇌ ADP + Glycogen  (cytosol_0)
   Genes: 6666666.308629.peg.3744 or 6666666.308629.peg.3736

349. 1 4 alpha glucan branching enzyme (rxn05740_c0)
   Phosphate + Glycogen ⇌ Glucose-1-phosphate + glycogen(n-1)  (cytosol_0)
   Genes: 6666666.308629.peg.460 or 6666666.308629.peg.2690 or 6666666.308629.peg.1184 or 6666666.308629.peg.4277

350. Branched chain acyl CoA dehydrogenase (rxn02270_c0), EC 1.3.99.12
   FADH2 + Tiglyl-CoA → FAD + H+ + 2-Methylbutyryl-CoA  (cytosol_0)

351. (S)-2-methylbutanoyl-CoA:oxygen 2,3-oxidoreductase (rxn02268_c0), EC 1.3.99.2
   O2 + 2 2-Methylbutyryl-CoA → 2 H2O + 2 Tiglyl-CoA  (cytosol_0)
   Genes: 6666666.308629.peg.3647 or 6666666.308629.peg.481 or 6666666.308629.peg.275